AGORA2 Clostridium perfringens CPE str F4969: Lysine metabolism
Organism: Clostridium perfringens CPE str F4969
12 reactions and 15 genes.

1. Lysine biosynthesis AAA pathway 2/AcetylCoA to Lysine
   N2-Acetyl-L-aminoadipyl-delta-phosphate + NADPH => N2-Acetyl-L-aminoadipate semialdehyde + NADP+ + phosphate  (cytosol)
   Genes: AC5_RS09625 or I6G60_RS05820
   MetaNetX MNXR22677

2. Acetyl-L,L-diaminopimelate aminotransferase, EC 2.6.1.-
   2-Oxoglutarate + N6-Acetyl-LL-2,6-diaminoheptanedioate <=> N Acetyl L 2 amino 6 oxopimelate + L-glutamate  (cytosol)
   Genes: AC5_RS09610 or AC5_RS08220
   MetaNetX MNXR36038

3. N2-(D-1-carboxylethyl)-L-lysine:NADP+ oxidoreductase (L-lysine-forming)
   H2O + Lysopine + NADP+ <=> H+ + L-lysine + NADPH + Pyruvate  (cytosol)
   Genes: WP_003469670.1 or AC5_RS12770

4. lysine decarboxylase, EC 4.1.1.18
   H+ + L-lysine => 1,5-Diaminopentane + CO2  (cytosol)
   Genes: WP_003461164.1 or AC5_RS01610
   MetaNetX MNXR3346

5. dihydrodipicolinate synthase, EC 4.3.3.7
   L-Aspartate 4-semialdehyde + Pyruvate => 2,3-Dihydrodipicolinate + 2 H2O + H+  (cytosol)
   MetaNetX MNXR1557

6. Dihydrodipicolinate reductase (NADPH), reversible, EC 1.3.1.26
   2,3-Dihydrodipicolinate + H+ + NADPH <=> NADP+ + 2,3,4,5-Tetrahydrodipicolinate  (cytosol)

7. D-2,6-Diaminohexanoic acid 5,6-aminomutase
   D-lysine <=> 2,5-Diaminohexanoate  (cytosol)
   Genes: hemL

8. N-acetyl-L,L-diaminopimelate deacetylase irreversible
   H2O + N6-Acetyl-LL-2,6-diaminoheptanedioate => LL-2,6-Diaminoheptanedioate + Acetate  (cytosol)
   Genes: AC5_RS04255

9. diaminopimelate epimerase, EC 5.1.1.7
   LL-2,6-Diaminoheptanedioate <=> meso-2,6-Diaminoheptanedioate  (cytosol)
   Genes: WP_003451097.1 or AC5_RS10855
   MetaNetX MNXR1432

10. diaminopimelate decarboxylase, EC 4.1.1.20
   meso-2,6-Diaminoheptanedioate + H+ => CO2 + L-lysine  (cytosol)
   Genes: AC5_RS12595 or WP_004458352.1
   MetaNetX MNXR1430

11. L-2-Amino-6-oxopimelate conversion to 2,3,4,5-Tetrahydrodipicolinate (spontaneous)
   L-2-Amino-6-oxopimelate => H2O + H+ + 2,3,4,5-Tetrahydrodipicolinate  (cytosol)
   MetaNetX MNXR15641

12. rxn01421
   2-oxoadipate(2-) + NAD+ + Ammonium <=> 2-aminomuconate(2-) + H2O + H+ + NADH  (cytosol)
   Genes: WP_003469169.1

Genes: AC5_RS09625, I6G60_RS05820, AC5_RS09610, AC5_RS08220, WP_003469670.1, AC5_RS12770, hemL, AC5_RS04255, AC5_RS12595, WP_004458352.1, WP_003451097.1, AC5_RS10855, WP_003461164.1, AC5_RS01610, WP_003469169.1